A KEGG organism pathway
Organism: Pseudomonas aeruginosa PA38182 (Prokaryotes > Bacteria > other Gammaproteobacteria > Pseudomonas)
Genes are placed on KEGG's reference pathway by orthology. The organism may not use every step.
Only part of this genome's gene assignments is listed here.

## Reaction sequence 1
1) D-Glucose 1-phosphate => dTDP-glucose. dTTP + D-Glucose 1-phosphate <=> Diphosphate + dTDP-glucose (R02328, EC 2.7.7.24). Catalysed by glucose-1-phosphate thymidylyltransferase: rmlA (BN889_05743).
2) dTDP-glucose => dTDP-4-oxo-6-deoxy-D-glucose. dTDP-glucose <=> dTDP-4-oxo-6-deoxy-D-glucose + H2O (R06513, EC 4.2.1.46). Catalysed by dTDP-glucose 4,6-dehydratase: rmlB (BN889_05741).
3) dTDP-4-oxo-6-deoxy-D-glucose <=> dTDP-4-dehydro-beta-L-rhamnose (R06514, EC 5.1.3.13). Catalysed by dTDP-4-dehydrorhamnose 3,5-epimerase: rmlC (BN889_05744).
4) dTDP-4-dehydro-beta-L-rhamnose => dTDP-L-rhamnose. dTDP-L-rhamnose + NADP+ <=> dTDP-4-dehydro-beta-L-rhamnose + NADPH + H+ (R02777, EC 1.1.1.133). Catalysed by dTDP-4-dehydrorhamnose reductase: BN889_04517, rmlD (BN889_05742).

This pathway is Polyketide sugar unit biosynthesis - Pseudomonas aeruginosa PA38182.
KEGG pathway paeu00523
Class: Metabolism > Metabolism of terpenoids and polyketides

## Modules complete in this genome
* dTDP-L-Rha biosynthesis, Glc-1P => dTDP-L-Rha (M00793)
